One subsystem of metacyc_16_0_correct_with_REVERSE (sthiele/pyasp), a genome-scale metabolic model of an organism or community that the file does not name: 10 reactions.
The model file names no subsystems; reactions are grouped by the subsystem or pathway that their identifiers have in BiGG, VMH, KEGG or MetaCyc, so a group may be only a fragment of its pathway.

1. formononetin,NADPH:oxygen oxidoreductase (2'-hydroxylating)
   H+: H + genistein: C15H9O5 + NADPH: C21H26N7O17P3 + oxygen: O2 -> 2+-hydroxygenistein: C15H9O6 + NADP+: C21H25N7O17P3 + H2O: H2O  (CCO-CYTOSOL)

2. RXN-7224
   2+-hydroxygenistein: C15H9O6 + NADPH: C21H26N7O17P3 + H+: H -> dalbergioidin: C15H11O6 + NADP+: C21H25N7O17P3  (CCO-CYTOSOL)

3. RXN-7225
   dalbergioidin: C15H11O6 + dimethylallyl diphosphate: C5H9O7P2 -> kievitone: C20H19O6 + diphosphate: HO7P2  (CCO-CYTOSOL)

4. RXN-7142
   2+-hydroxygenistein: C15H9O6 + dimethylallyl diphosphate: C5H9O7P2 -> luteone: C20H17O6 + diphosphate: HO7P2  (CCO-CYTOSOL)

5. RXN-7226
   2+-hydroxygenistein: C15H9O6 + dimethylallyl diphosphate: C5H9O7P2 -> 2,3-dehydrokievitone: C20H17O6 + diphosphate: HO7P2  (CCO-CYTOSOL)

6. RXN-7227
   H+: H + 2,3-dehydrokievitone: C20H17O6 + NADPH: C21H26N7O17P3 -> kievitone: C20H19O6 + NADP+: C21H25N7O17P3  (CCO-CYTOSOL)

7. RXN-7779
   2+-hydroxygenistein: C15H9O6 + dimethylallyl diphosphate: C5H9O7P2 -> phaseoluteone: C20H17O6 + diphosphate: HO7P2  (CCO-CYTOSOL)

8. RXN-7143
   genistein: C15H9O5 + dimethylallyl diphosphate: C5H9O7P2 -> wighteone: C20H17O5 + diphosphate: HO7P2  (CCO-CYTOSOL)

9. RXN-7780
   genistein: C15H9O5 + dimethylallyl diphosphate: C5H9O7P2 -> isowighteone: C20H17O5 + diphosphate: HO7P2  (CCO-CYTOSOL)

10. RXN-7781
   genistein: C15H9O5 + dimethylallyl diphosphate: C5H9O7P2 -> lupiwighteone: C20H17O5 + diphosphate: HO7P2  (CCO-CYTOSOL)

Subsystem: superpathway of isoflavonoids (via naringenin)